Fatty acid synthesis in an organism or community that the file does not name
Subsystem of SRR9222348.asm1 (Gibbons-Lab/2021_microbiome_course_data), a genome-scale metabolic model of an organism or community that the file does not name. It holds 4 reactions and 7 genes.
The model file names no subsystems; reactions are grouped by the subsystem or pathway that their identifiers have in BiGG, VMH, KEGG or MetaCyc, so a group may be only a fragment of its pathway.

- Dodecanoyl-ACP (n-C12:0ACP) + 2 H+ + Malonyl-[acyl-carrier protein] + NADPH → Acyl carrier protein + CO2 + H2O + NADP+ + Cis-tetradec-7-enoyl-[acyl-carrier protein] (n-C14:1) in the cytosol. Fatty acid biosynthesis (n-C14:1), encoded by (k141_1068_32 and k141_451_104 and k141_543_74 and k141_862_26) or (k141_1068_32 and k141_451_104 and k141_694_39 and k141_862_26).
- Acetyl-CoA + 23 H+ + 8 Malonyl CoA + 16 NADPH → 8 CO2 + 9 CoA + 7 H2O + 16 NADP+ + Octadecanoate (n-C18:0) in the cytosol. B-ketoacyl synthetase (octadecanoate) (EC 2.3.1.41), encoded by (k141_1283_4 and k141_451_104 and k141_543_74 and k141_862_26) or (k141_1283_4 and k141_304_181 and k141_451_104 and k141_543_74 and k141_862_26).
- Acetyl-CoA + 22 H+ + 8 Malonyl CoA + 15 NADPH → 8 CO2 + 9 CoA + 7 H2O + 15 NADP+ + Octadecenoate (n-C18:1) in the cytosol. B-ketoacyl synthetase (n-C18:1), encoded by (k141_1283_4 and k141_451_104 and k141_543_74 and k141_862_26) or (k141_1283_4 and k141_304_181 and k141_451_104 and k141_543_74 and k141_862_26).
- Acetyl-CoA + 19 H+ + 7 Malonyl CoA + 13 NADPH → 7 CO2 + 8 CoA + 6 H2O + Hexadecenoate (n-C16:1) + 13 NADP+ in the cytosol. B-ketoacyl synthetase (n-C16:1), encoded by (k141_1283_4 and k141_451_104 and k141_543_74 and k141_862_26) or (k141_1283_4 and k141_304_181 and k141_451_104 and k141_543_74 and k141_862_26).